Alternate Carbon Metabolism in Lentilactobacillus parabuchneri
Subsystem of KBase model GCF_001922025.1, a genome-scale metabolic model of Lentilactobacillus parabuchneri. It holds 7 reactions and 8 genes.
The model file names no subsystems; reactions are grouped by the subsystem or pathway that their identifiers have in BiGG, VMH, KEGG or MetaCyc, so a group may be only a fragment of its pathway.

- H2O + LACT <-> D-Glucose + Galactose in the cytosol. Lactose galactohydrolase (EC 3.2.1.108, 3.2.1.23), encoded by (FAM21731_RS13210 and FAM21731_RS01635) or (FAM21731_RS12765 and FAM21731_RS01630).
- H2O + Maltopentaose <-> D-Glucose + Maltotetraose in the cytosol. Maltodextrin glucosidase (maltopentaose), encoded by FAM21731_RS07650.
- H2O + Maltohexaose <-> D-Glucose + Maltopentaose in the cytosol. Maltodextrin glucosidase (maltohexaose), encoded by FAM21731_RS07650.
- H2O + Maltotetraose <-> D-Glucose + Amylotriose in the cytosol. Maltodextrin glucosidase (maltotetraose), encoded by FAM21731_RS07650.
- H2O + Maltoheptaose <-> D-Glucose + Maltohexaose in the cytosol. Maltodextrin glucosidase (maltoheptaose), encoded by FAM21731_RS07650.
- Acetyl-CoA + Maltose -> CoA + Acetyl-maltose in the cytosol. Acetyl-CoA:maltose O-acetyltransferase (EC 2.3.1.79), encoded by FAM21731_RS06300 and FAM21731_RS00520.
- H2O + Arbutin-6P <-> D-glucose-6-phosphate + Quinol in the cytosol. Arbutin 6-phosphate glucohydrolase (EC 3.2.1.86), encoded by FAM21731_RS12775.

Genes: FAM21731_RS07650, FAM21731_RS13210, FAM21731_RS01635, FAM21731_RS12765, FAM21731_RS01630, FAM21731_RS06300, FAM21731_RS00520, FAM21731_RS12775